# Metabolic pathways - Lates calcarifer (barramundi perch) (part 12 of 14)
KEGG pathway lcf01100
Organism: Lates calcarifer (barramundi perch) (Eukaryotes > Animals > Fishes > other Teleostei)
The steps and any description are KEGG's general ones. This genome's genes are matched to them by orthology.

Further reactions
  Glutathione <=> (5-L-Glutamyl)-L-amino acid. Glutathione + L-Amino acid <=> Cys-Gly + (5-L-Glutamyl)-L-amino acid (R01262, EC 2.3.2.2). Catalysed by gamma-glutamyltranspeptidase / glutathione hydrolase: 108877921, 108880111, 108885675; gamma-glutamyltranspeptidase / glutathione hydrolase / leukotriene-C4 hydrolase: 108878341, 108878342, ggt1a, ggt5b, ggt1b.
  (5-L-Glutamyl)-L-amino acid <=> 5-Oxoproline. (5-L-Glutamyl)-L-amino acid <=> 5-Oxoproline + L-Amino acid (R03749, EC 4.3.2.9). Catalysed by gamma-glutamylcyclotransferase: ggctb, ggcta.
  Glutathione <=> R-S-Glutathione. RX + Glutathione <=> Halide + R-S-Glutathione (R03522, EC 2.5.1.18). Catalysed by glutathione S-transferase: mgst2 (108875506), 108876447, gstt1a (108881636), mgst3a (108883829), gsta.1 (108891126), 108893003, 108893008, 108893009, gstt2 (108894591), 108897288, 108897551, 108897552, mgst3b (108897969), 108900399, 108900400, 108900401; glutathione S-transferase kappa 1: 108887340; glutathione transferase: lancl1 (108873035).
  R-S-Glutathione <=> R-S-Cysteinylglycine. R-S-Glutathione + H2O <=> R-S-Cysteinylglycine + L-Glutamate (R03916, EC 2.3.2.2). Catalysed by gamma-glutamyltranspeptidase / glutathione hydrolase: 108877921, 108880111, 108885675; gamma-glutamyltranspeptidase / glutathione hydrolase / leukotriene-C4 hydrolase: 108878341, 108878342, ggt1a, ggt5b, ggt1b.
  R-S-Cysteinylglycine <=> S-Substituted L-cysteine. R-S-Cysteinylglycine + H2O <=> S-Substituted L-cysteine + Glycine (R04951, EC 3.4.11.1, 3.4.11.2). Catalysed by leucyl aminopeptidase: zgc:152830; aminopeptidase N: 108897722, 108897729, 108902266, 108902272, anpeplb; cytosol aminopeptidase: lap3.
  S-Substituted L-cysteine <=> S-Substituted N-acetyl-L-cysteine. Acetyl-CoA + S-Substituted L-cysteine <=> CoA + S-Substituted N-acetyl-L-cysteine (R04950, EC 2.3.1.80). Catalysed by N-acetyltransferase 8: nat8l2 (108873565), 108876605, 108892940.
  Glutathione disulfide <=> Glutathione. 2 Glutathione + NADP+ <=> Glutathione disulfide + NADPH + H+ (R00115, EC 1.8.1.7). Catalysed by glutathione reductase (NADPH): gsr (108895362).
  Glutathione <=> 5-Oxoproline + Cys-Gly. Glutathione <=> Cys-Gly + 5-Oxoproline (R11861, EC 4.3.2.7). Catalysed by glutathione-specific gamma-glutamylcyclotransferase: 108892527, chac1 (108896804), chac2 (108899059).
  Glutathione disulfide <=> Glutathione. Hydrogen peroxide + 2 Glutathione <=> Glutathione disulfide + 2 H2O (R00274, EC 1.11.1.9). Catalysed by glutathione peroxidase: gpx8 (108881350), gpx3 (108882838), 108889842, 108889988, gpx2 (108892427), gpx7 (108892641), gpx9 (108899007).
  Glutathione disulfide <=> Glutathione. Insulin + 2 Glutathione <=> Reduced insulin + Glutathione disulfide (R02824, EC 1.8.4.2). Catalysed by protein-disulfide reductase (glutathione): txndc12 (108884259).
  Glutathione disulfide <=> Glutathione. Lipid hydroperoxide + 2 Glutathione <=> Lipid + Glutathione disulfide + 2 H2O (R03167, EC 1.11.1.12). Catalysed by phospholipid-hydroperoxide glutathione peroxidase: gpx4a (108879022), 108883623.
  Glutathione disulfide <=> Glutathione. Protein dithiol + Glutathione disulfide <=> Protein disulfide + 2 Glutathione (R03915, EC 1.8.4.2). Catalysed by protein-disulfide reductase (glutathione): txndc12.
  Glutathione disulfide <=> Glutathione. 2 Glutathione + ROOH <=> Glutathione disulfide + H2O + ROH (R12578, EC 1.11.1.27). Catalysed by peroxiredoxin 6: prdx6, 108883839.
  Lc4Cer <=> 3'-isoLM1. CMP-N-acetylneuraminate + Lc4Cer <=> CMP + 3'-isoLM1 (R06153, EC 2.4.3.6). Catalysed by N-acetyllactosaminide alpha-2,3-sialyltransferase (sialyltransferase 6): 108873888, st3gal3b (108883688), 108896965; beta-galactoside alpha-2,3-sialyltransferase (sialyltransferase 4C): st3gal4 (108898842).
  Paragloboside <=> nLc5Cer. UDP-N-acetyl-D-glucosamine + Paragloboside <=> UDP + nLc5Cer (R05975, EC 2.4.1.149). Catalysed by N-acetyllactosaminide beta-1,3-N-acetylglucosaminyltransferase: b3gnt2b (108873134), si:dkey-160o24.3 (108878744), b3gnt2a (108882532), si:dkey-175m17.6 (108886059); beta-1,3-N-acetylglucosaminyltransferase 3: 108881191, 108881192, 108893170.
  nLc5Cer <=> nLc6Cer. UDP-D-galactose + nLc5Cer <=> UDP + nLc6Cer (R06033, EC 2.4.1.-). Catalysed by beta-1,4-galactosyltransferase 1: 108879172, b4galt1l, 108900792; beta-1,4-galactosyltransferase 3: b4galt3, si:dkey-199f5.8; beta-1,4-galactosyltransferase 4: b4galt4.
  IV2Fuc-nLc4Cer <=> III3,IV2Fuc-nLc4Cer. GDP-L-fucose + IV2Fuc-nLc4Cer <=> GDP + III3,IV2Fuc-nLc4Cer (R06095, EC 2.4.1.152, 2.4.1.-). Catalysed by 4-galactosyl-N-acetylglucosaminide 3-alpha-L-fucosyltransferase: fut9a (108874965), 108876746, 108876755, 108889252; galactoside alpha-1,3-fucosyltransferase 4: 108900840.
  Paragloboside <=> III3Fuc-nLc4Cer. GDP-L-fucose + Paragloboside <=> GDP + III3Fuc-nLc4Cer (R06025, EC 2.4.1.152, 2.4.1.-). Catalysed by 4-galactosyl-N-acetylglucosaminide 3-alpha-L-fucosyltransferase: fut9a, 108876746, 108876755, 108889252; galactoside alpha-1,3-fucosyltransferase 4: 108900840.
  Dolichyl diphosphate <=> Dolichyl phosphate. Dolichyl diphosphate + H2O <=> Dolichyl phosphate + Orthophosphate (R01004, EC 3.6.1.43). Catalysed by dolichyldiphosphatase: dolpp1 (108874121).
  Peptide <=> L-Proline. Peptide + H2O <=> L-Proline + Peptide (R00135, EC 3.4.11.5). Catalysed by cytosol aminopeptidase: lap3.
  Pyridoxal <=> Pyridoxal phosphate. Pyridoxal phosphate + H2O <=> Pyridoxal + Orthophosphate (R00173, EC 3.1.3.74). Catalysed by pyridoxal phosphatase: pdxp; pyridoxal phosphate phosphatase PHOSPHO2: phospho2.
  P1,P3-Bis(5'-adenosyl) triphosphate <=> ADP. P1,P3-Bis(5'-adenosyl) triphosphate + H2O <=> ADP + AMP (R00187, EC 3.6.1.29). Catalysed by bis(5'-adenosyl)-triphosphatase: fhit (108888910); ectonucleotide pyrophosphatase/phosphodiesterase family member 4: enpp4 (108891869).
  4-Hydroxy-2-oxoglutarate <=> Glyoxylate. 4-Hydroxy-2-oxoglutarate <=> Pyruvate + Glyoxylate (R00470, EC 4.1.3.16). Catalysed by 4-hydroxy-2-oxoglutarate aldolase: hoga1.
  L-Asparagine <=> L-Aspartate. L-Asparagine + H2O <=> L-Aspartate + Ammonia (R00485, EC 3.5.1.1). Catalysed by L-asparaginase / beta-aspartyl-peptidase: 108892800, si:dkey-103j14.5 (108894525), asrgl1 (108895756).
  L-Asparagine <=> L-Aspartate. ATP + L-Aspartate + L-Glutamine + H2O <=> AMP + Diphosphate + L-Asparagine + L-Glutamate (R00578, EC 6.3.5.4). Catalysed by asparagine synthase (glutamine-hydrolysing): asns (108896198).
  ITP <=> IDP. ITP + H2O <=> IDP + Orthophosphate (R00719, EC 3.6.1.5). Catalysed by apyrase: entpd3, entpd1.
  IDP <=> IMP. IDP + H2O <=> IMP + Orthophosphate (R00961, EC 3.6.1.5, 3.6.1.6, 3.6.1.64). Catalysed by apyrase: entpd3, entpd1; ectonucleoside triphosphate diphosphohydrolase 5/6: 108873841, 108891815, entpd5a, entpd5b; soluble calcium-activated nucleotidase 1: cant1b, cant1a; ectonucleoside triphosphate diphosphohydrolase 4: entpd4; U8 snoRNA-decapping enzyme: zgc:103759 (108882689).
  ITP <=> IMP. ITP + H2O <=> IMP + Diphosphate (R00720, EC 3.6.1.66). Catalysed by XTP/dITP diphosphohydrolase: itpa.
  ITP <=> IDP. ATP + IDP <=> ADP + ITP (R00722, EC 2.7.4.6). Catalysed by nucleoside-diphosphate kinase: 108876810, nme7, nme4, nme3, 108882397, nme6, 108897010; adenylate/nucleoside-diphosphate kinase: ak9.
  Ethanol <=> Acetaldehyde. Ethanol + NADP+ <=> Acetaldehyde + NADPH + H+ (R00746, EC 1.1.1.2). Catalysed by alcohol dehydrogenase (NADP+): akr1a1a, akr1a1b.
  Ethanol <=> Acetaldehyde. Ethanol + NAD+ <=> Acetaldehyde + NADH + H+ (R00754, EC 1.1.1.1). Catalysed by S-(hydroxymethyl)glutathione dehydrogenase / alcohol dehydrogenase: 108879494, 108885166, 108885167, 108897927, 108897929, 108897930, 108897931.
  D-Sorbitol <=> D-Fructose. D-Sorbitol + NAD+ <=> D-Fructose + NADH + H+ (R00875, EC 1.1.1.14). Catalysed by L-iditol 2-dehydrogenase: sord.
  P1,P4-Bis(5'-uridyl) tetraphosphate <=> UTP. P1,P4-Bis(5'-uridyl) tetraphosphate + H2O <=> UTP + UMP (R00969, EC 3.6.1.17). Catalysed by bis(5'-nucleosidyl)-tetraphosphatase: nudt2.
  Dolichyl phosphate D-mannose <=> GDP-mannose + Dolichyl phosphate. GDP-mannose + Dolichyl phosphate <=> GDP + Dolichyl phosphate D-mannose (R01009, EC 2.4.1.83). Catalysed by dolichol-phosphate mannosyltransferase: dpm1 (108884826); dolichol phosphate-mannose biosynthesis regulatory protein: dpm2; dolichol-phosphate mannosyltransferase subunit 3: dpm3 (108888833).
  D-Ribose <=> D-Ribose 5-phosphate. ATP + D-Ribose <=> ADP + D-Ribose 5-phosphate (R01051, EC 2.7.1.15). Catalysed by ribokinase: rbks (108896156).
  ADP-ribose <=> D-Ribose 5-phosphate. ADP-ribose + H2O <=> AMP + D-Ribose 5-phosphate (R01054, EC 3.6.1.13, 3.6.1.53). Catalysed by manganese-dependent ADP-ribose/CDP-alcohol diphosphatase: adprm (108890898); ADP-ribose diphosphatase / 8-oxo-dGDP phosphatase / ADP-D-ribose pyrophosphorylase: nudt5 (108874307), 108891412; ADP-ribose diphosphatase: nudt9 (108881031).
  Histamine <=> L-Histidine. L-Histidine <=> Histamine + CO2 (R01167, EC 4.1.1.22). Catalysed by histidine decarboxylase: hdc (108887923).
  P1,P4-Bis(5'-guanosyl) tetraphosphate <=> GTP. P1,P4-Bis(5'-guanosyl) tetraphosphate + H2O <=> GTP + GMP (R01232, EC 3.6.1.17). Catalysed by bis(5'-nucleosidyl)-tetraphosphatase: nudt2.
  2-Oxosuccinamate <=> Oxaloacetate. 2-Oxosuccinamate + H2O <=> Oxaloacetate + Ammonia (R00348, EC 3.5.1.3). Catalysed by omega-amidase: nit2.
  Acyl-[acyl-carrier protein] <=> trans-2,3-Dehydroacyl-[acyl-carrier protein]. Acyl-[acyl-carrier protein] + NADP+ <=> trans-2,3-Dehydroacyl-[acyl-carrier protein] + NADPH + H+ (R01404, EC 1.3.1.-). Catalysed by fatty acid synthase, animal type: 108879490, 108882087; mitochondrial enoyl-[acyl-carrier protein] reductase / trans-2-enoyl-CoA reductase: mecr.
  D-Xylose <=> D-Xylonolactone. D-Xylose + NADP+ <=> D-Xylonolactone + NADPH + H+ (R01430, EC 1.1.1.179). Catalysed by dihydrodiol dehydrogenase / D-xylose 1-dehydrogenase (NADP): dhdh.1 (108876877), dhdh.2 (108876962).
  D-Xylose <=> Xylitol. Xylitol + NADP+ <=> D-Xylose + NADPH + H+ (R01431, EC 1.1.1.21). Catalysed by aldehyde reductase: 108887379.
  D-Xylose <=> D-Xylulose (R01432, EC 5.3.1.5). Catalysed by xylose isomerase: 108887148.
  Cob(I)alamin <=> Cobamide coenzyme. ATP + Cob(I)alamin <=> Triphosphate + Cobamide coenzyme (R01492, EC 2.5.1.17). Catalysed by cob(I)alamin adenosyltransferase: mmab.
  Deoxycytidine <=> dCMP. dCMP + H2O <=> Deoxycytidine + Orthophosphate (R01664, EC 3.1.3.5, 3.1.3.89). Catalysed by 5'-nucleotidase: 108873479, nt5c2b, nt5c2l1, 108892414, 108892419, 108893779, nt5c2a, 108898040, nt5c1aa, 108902141; 5'-deoxynucleotidase: hddc2; 5'-nucleotidase: 108874909, nt5e.
  Deoxycytidine <=> dCMP. ATP + Deoxycytidine <=> ADP + dCMP (R01666, EC 2.7.1.74). Catalysed by deoxycitidine/deoxyadenosine/deoxyguanosine kinase: 108873608, dck.
  Pyridoxal <=> 4-Pyridoxate. Pyridoxal + Oxygen + H2O <=> 4-Pyridoxate + Hydrogen peroxide (R01709, EC 1.2.3.1). Catalysed by aldehyde oxidase: aox6.
  Pyridoxal <=> Pyridoxamine. Pyridoxamine + H2O + Oxygen <=> Pyridoxal + Ammonia + Hydrogen peroxide (R01710, EC 1.4.3.5). Catalysed by pyridoxamine 5'-phosphate oxidase: pnpo.
  Pyridoxal <=> Pyridoxine. Pyridoxine + Oxygen <=> Pyridoxal + Hydrogen peroxide (R01711, EC 1.4.3.5). Catalysed by pyridoxamine 5'-phosphate oxidase: pnpo.
  (R)-S-Lactoylglutathione <=> (R)-Lactate. (R)-S-Lactoylglutathione + H2O <=> Glutathione + (R)-Lactate (R01736, EC 3.1.2.6). Catalysed by hydroxyacylglutathione hydrolase: 108879744, 108879752.
  D-Sorbitol <=> alpha-D-Glucose. D-Sorbitol + NADP+ <=> alpha-D-Glucose + NADPH + H+ (R01787, EC 1.1.1.21). Catalysed by aldehyde reductase: 108887379.
  Sedoheptulose <=> Sedoheptulose 7-phosphate. ATP + Sedoheptulose <=> ADP + Sedoheptulose 7-phosphate (R01844, EC 2.7.1.14). Catalysed by sedoheptulokinase: shpk (108894035).
  D-Glucosamine <=> D-Glucosamine 6-phosphate. ATP + D-Glucosamine <=> ADP + D-Glucosamine 6-phosphate (R01961, EC 2.7.1.1). Catalysed by hexokinase: 108876950, 108876951, hk2, 108880812, 108896045.
  Histamine <=> Imidazole-4-acetaldehyde. Histamine + Oxygen + H2O <=> Imidazole-4-acetaldehyde + Ammonia + Hydrogen peroxide (R02150, EC 1.4.3.22). Catalysed by diamine oxidase: aoc1.
  Imidazole-4-acetaldehyde <=> Imidazole-4-acetate. Imidazole-4-acetaldehyde + NAD+ + H2O <=> Imidazole-4-acetate + NADH + H+ (R04065, EC 1.2.1.3). Catalysed by aldehyde dehydrogenase (NAD+): 108886103, aldh3a2b, aldh16a1, 108900322, 108900334; aldehyde dehydrogenase family 9 member A1: aldh9a1a.1, aldh9a1b; aldehyde dehydrogenase family 7 member A1: aldh7a1.
  Histamine <=> N-Methylhistamine. S-Adenosyl-L-methionine + Histamine <=> S-Adenosyl-L-homocysteine + N-Methylhistamine (R02155, EC 2.1.1.8). Catalysed by histamine N-methyltransferase: 108886889, 108886891.
  N-Methylhistamine <=> Methylimidazole acetaldehyde. N-Methylhistamine + H2O + Oxygen <=> Methylimidazole acetaldehyde + Ammonia + Hydrogen peroxide (R04674, EC 1.4.3.22, 1.4.3.4). Catalysed by monoamine oxidase: si:ch211-127i16.2, maoa; diamine oxidase: aoc1.
  Methylimidazole acetaldehyde <=> Methylimidazoleacetic acid. Methylimidazole acetaldehyde + NAD+ + H2O <=> Methylimidazoleacetic acid + NADH + H+ (R04996, EC 1.2.1.5). Catalysed by aldehyde dehydrogenase (NAD(P)+): aldh3b4, aldh3b1.
  5alpha-Pregnane-3,20-dione <=> Progesterone. 5alpha-Pregnane-3,20-dione + NADP+ <=> Progesterone + NADPH + H+ (R02208, EC 1.3.1.22). Catalysed by 3-oxo-5-alpha-steroid 4-dehydrogenase 1: srd5a1; 3-oxo-5-alpha-steroid 4-dehydrogenase 2: srd5a2a, srd5a2b; 3-oxo-5-alpha-steroid 4-dehydrogenase 3 / polyprenol reductase: srd5a3.
  Prostaglandin H2 <=> Prostaglandin G2. Prostaglandin H2 + Acceptor + H2O <=> Prostaglandin G2 + Reduced acceptor (R00073, EC 1.14.99.1). Catalysed by prostaglandin-endoperoxide synthase 1: pdcl (108874033), ptgs1 (108875662); prostaglandin-endoperoxide synthase 2: ptgs2b (108896773).
  Prostaglandin G2 <=> Arachidonate. Arachidonate + 2 Oxygen <=> Prostaglandin G2 (R01590, EC 1.14.99.1). Catalysed by prostaglandin-endoperoxide synthase 1: pdcl, ptgs1; prostaglandin-endoperoxide synthase 2: ptgs2b.
  Arachidonate <=> Phosphatidylcholine. Phosphatidylcholine + H2O <=> 1-Acyl-sn-glycero-3-phosphocholine + Arachidonate (R01317, EC 3.1.1.4). Catalysed by secretory phospholipase A2: pla2g12b, proca1, 108878019, 108878617, pla2g1b, 108880291, 108884538, pla2g12a, 108890074, pla2g3, pla2g10; phospholipase B1, membrane-associated: 108873475, 108875083, si:dkey-177p2.18, 108902197; cytosolic phospholipase A2: 108874703, pla2g4ab, 108898488; calcium-independent phospholipase A2: pla2g6; HRAS-like suppressor 3: 108872595, 108872596, 108879375, 108879376, 108879378, 108889161.
  Arachidonate <=> 12(S)-HPETE. Arachidonate + Oxygen <=> 12(S)-HPETE (R01596, EC 1.13.11.31). Catalysed by arachidonate 12-lipoxygenase: 108879679, alox12 (108895226).
  12(S)-HPETE <=> Hepoxilin A3 (R07039, EC 5.4.4.7). Catalysed by hydroperoxy icosatetraenoate dehydratase/isomerase: si:dkey-17e16.9 (108880880), zgc:152891 (108891324).
  12(S)-HPETE <=> Hepoxilin B3 (R07040, EC 5.4.4.7). Catalysed by hydroperoxy icosatetraenoate dehydratase/isomerase: si:dkey-17e16.9, zgc:152891.
  Arachidonate <=> 14,15-EET. Arachidonate + Oxygen + NADPH + H+ <=> 14,15-EET + NADP+ + H2O (R07048, EC 1.14.14.1). Catalysed by cytochrome P450 family 2 subfamily J: 108879066, 108879067.
  14,15-EET <=> 14,15-DHET. 14,15-EET + H2O <=> 14,15-DHET (R07108, EC 3.3.2.10). Catalysed by soluble epoxide hydrolase / lipid-phosphate phosphatase: ephx2.
  Arachidonate <=> 11,12-EET. Arachidonate + Oxygen + NADPH + H+ <=> 11,12-EET + NADP+ + H2O (R07050, EC 1.14.14.1). Catalysed by cytochrome P450 family 2 subfamily J: 108879066, 108879067.
  11,12-EET <=> 11,12-DHET. 11,12-EET + H2O <=> 11,12-DHET (R07109, EC 3.3.2.10). Catalysed by soluble epoxide hydrolase / lipid-phosphate phosphatase: ephx2.
  Arachidonate <=> 8,9-EET. Arachidonate + Oxygen + NADPH + H+ <=> 8,9-EET + NADP+ + H2O (R07051, EC 1.14.14.1). Catalysed by cytochrome P450 family 2 subfamily J: 108879066, 108879067.
  8,9-EET <=> 8,9-DHET. 8,9-EET + H2O <=> 8,9-DHET (R07110, EC 3.3.2.10). Catalysed by soluble epoxide hydrolase / lipid-phosphate phosphatase: ephx2.
  Arachidonate <=> 5,6-EET. Arachidonate + Oxygen + NADPH + H+ <=> 5,6-EET + NADP+ + H2O (R07052, EC 1.14.14.1). Catalysed by cytochrome P450 family 2 subfamily J: 108879066, 108879067.
  5,6-EET <=> 5,6-DHET. 5,6-EET + H2O <=> 5,6-DHET (R07111, EC 3.3.2.10). Catalysed by soluble epoxide hydrolase / lipid-phosphate phosphatase: ephx2.
  Prostaglandin H2 <=> Prostaglandin I2 (R02267, EC 5.3.99.4). Catalysed by prostacyclin synthase: ptgis (108889866), 127143127.
  Prostaglandin D2 <=> Prostaglandin H2. Prostaglandin H2 <=> Prostaglandin D2 (R02266, EC 5.3.99.2). Catalysed by prostaglandin-H2 D-isomerase: zgc:153704 (108893582), ptgdsb.1 (108900765).
  Thromboxane A2 <=> Prostaglandin H2. Prostaglandin H2 <=> Thromboxane A2 (R02268, EC 5.3.99.5). Catalysed by thromboxane-A synthase: tbxas1 (108875456), 108879784.
  Nicotinamide-beta-riboside <=> Nicotinamide. Nicotinamide-beta-riboside + Orthophosphate <=> Nicotinamide + alpha-D-Ribose 1-phosphate (R02294, EC 2.4.2.1). Catalysed by purine-nucleoside phosphorylase: pnp5a, pnp5b, pnp4b, pnp4a, pnp6.
  Nicotinamide-beta-riboside <=> Nicotinamide D-ribonucleotide. Nicotinamide D-ribonucleotide + H2O <=> Nicotinamide-beta-riboside + Orthophosphate (R02323, EC 3.1.3.5). Catalysed by 5'-nucleotidase: 108873479, nt5c2b, nt5c2l1, 108892414, 108892419, 108893779, nt5c2a, 108898040, nt5c1aa, 108902141; 5'-nucleotidase: 108874909, nt5e.
  Nicotinamide D-ribonucleotide <=> NAD+. NAD+ + H2O <=> AMP + Nicotinamide D-ribonucleotide (R00103, EC 3.6.1.22, 3.6.1.9). Catalysed by ectonucleotide pyrophosphatase/phosphodiesterase family member 1/3: enpp1, 108887580; NAD+ diphosphatase: nudt12, nudt13.
  Nicotinamide D-ribonucleotide <=> NAD+. ATP + Nicotinamide D-ribonucleotide <=> Diphosphate + NAD+ (R00137, EC 2.7.7.1, 2.7.7.18). Catalysed by nicotinamide mononucleotide adenylyltransferase: nmnat1, nmnat3, nmnat2.
  Nicotinamide D-ribonucleotide <=> Nicotinamide. Nicotinamide D-ribonucleotide + Diphosphate <=> Nicotinamide + 5-Phospho-alpha-D-ribose 1-diphosphate (R01271, EC 2.4.2.12). Catalysed by nicotinamide phosphoribosyltransferase: nampt2 (108873533), nampt1 (108888920).
  Nicotinamide-beta-riboside <=> Nicotinamide D-ribonucleotide. ATP + Nicotinamide-beta-riboside <=> ADP + Nicotinamide D-ribonucleotide (R02324, EC 2.7.1.22). Catalysed by nicotinamide/nicotinate riboside kinase: mibp, nmrk1, 108884174, mibp2.
  Bilirubin <=> Bilirubin beta-diglucuronide. 2 UDP-glucuronate + Bilirubin <=> 2 UDP + Bilirubin beta-diglucuronide (R02389, EC 2.4.1.17). Catalysed by glucuronosyltransferase: 108874615, 108876738, 108876852, 108876936, 108876938, 108876939, 108876940, 108876941, 108877155, ugt5g1, 108881641, 108881642, 108883895, 108886882, 108886986, 108892052, 108892294, ugt5d1, 108900696.
  Bilirubin <=> Biliverdin. Bilirubin + NAD+ <=> Biliverdin + NADH + H+ (R02391, EC 1.3.1.24). Catalysed by biliverdin reductase: 108873329, blvra (108896723); biliverdin reductase / flavin reductase: blvrb (108876241).
  Bilirubin <=> Biliverdin. Bilirubin + NADP+ <=> Biliverdin + NADPH + H+ (R02393, EC 1.3.1.24). Catalysed by biliverdin reductase: 108873329, blvra; biliverdin reductase / flavin reductase: blvrb.
  Cysteamine <=> Hypotaurine. Cysteamine + Oxygen <=> Hypotaurine (R02467, EC 1.13.11.19). Catalysed by cysteamine dioxygenase: adob (108872892), adoa (108876784).
  Deoxycytidine <=> Deoxyuridine. Deoxycytidine + H2O <=> Deoxyuridine + Ammonia (R02485, EC 3.5.4.5). Catalysed by cytidine deaminase: cdab, 108897862, 108898223, zgc:103586; cytidine deaminase: cdadc1.
  Deoxyuridine <=> dUMP. ATP + Deoxyuridine <=> ADP + dUMP (R02099, EC 2.7.1.21). Catalysed by thymidine kinase: tk1, tk2.
  Deoxyuridine <=> dUMP. dUMP + H2O <=> Deoxyuridine + Orthophosphate (R02102, EC 3.1.3.5, 3.1.3.89). Catalysed by 5'-nucleotidase: 108873479, nt5c2b, nt5c2l1, 108892414, 108892419, 108893779, nt5c2a, 108898040, nt5c1aa, 108902141; 5'-deoxynucleotidase: hddc2; 5'-nucleotidase: 108874909, nt5e.
  Deoxyuridine <=> Uracil. Deoxyuridine + Orthophosphate <=> Uracil + 2-Deoxy-D-ribose 1-phosphate (R02484, EC 2.4.2.3, 2.4.2.4, 2.4.2.1). Catalysed by uridine phosphorylase: upp1, upp2; thymidine phosphorylase: tymp; purine-nucleoside phosphorylase: pnp5a, pnp5b, pnp4b, pnp4a, pnp6.
  (R)-Lactaldehyde <=> Methylglyoxal. (R)-Lactaldehyde + NAD+ <=> Methylglyoxal + NADH + H+ (R02527, EC 1.1.1.79). Catalysed by glyoxylate/hydroxypyruvate reductase: grhprb, grhpra.
  (R)-S-Lactoylglutathione <=> Methylglyoxal. (R)-S-Lactoylglutathione <=> Glutathione + Methylglyoxal (R02530, EC 4.4.1.5). Catalysed by lactoylglutathione lyase: 108882219, 108897748.
  Prostaglandin F2alpha <=> Prostaglandin E2. Prostaglandin F2alpha + NADP+ <=> Prostaglandin E2 + NADPH + H+ (R02581, EC 1.1.1.184, 1.1.1.189). Catalysed by carbonyl reductase 1: cbr1.
  Prostaglandin E2 <=> Prostaglandin H2. Prostaglandin H2 <=> Prostaglandin E2 (R02265, EC 5.3.99.3). Catalysed by microsomal prostaglandin-E synthase 2: ptgesl (108881627); microsomal prostaglandin-E synthase 1: ptges (108874020); cytosolic prostaglandin-E synthase: ptges3a (108876437), ptges3b (108900225).
  N-Trimethyl-2-aminoethylphosphonate <=> CMP-N-trimethyl-2-aminoethylphosphonate. CTP + N-Trimethyl-2-aminoethylphosphonate <=> Diphosphate + CMP-N-trimethyl-2-aminoethylphosphonate (R02590, EC 2.7.7.15). Catalysed by choline-phosphate cytidylyltransferase: pcyt1aa, pcyt1bb, pcyt1ba.
  CMP-N-trimethyl-2-aminoethylphosphonate <=> Diacylglyceryl-N-trimethyl-2-aminoethylphosphonate. CMP-N-trimethyl-2-aminoethylphosphonate + 1,2-Diacyl-sn-glycerol <=> CMP + Diacylglyceryl-N-trimethyl-2-aminoethylphosphonate (R04922, EC 2.7.8.2). Catalysed by diacylglycerol cholinephosphotransferase: chpt1; choline/ethanolamine phosphotransferase: cept1b.
  beta-D-Fructose 2,6-bisphosphate <=> beta-D-Fructose 6-phosphate. beta-D-Fructose 2,6-bisphosphate + H2O <=> beta-D-Fructose 6-phosphate + Orthophosphate (R02731, EC 3.1.3.46). Catalysed by 6-phosphofructo-2-kinase / fructose-2,6-biphosphatase 3: pfkfb3 (108874268); fructose-2,6-bisphosphatase: tigarb (108886220), tigara (108901860).
  beta-D-Fructose 6-phosphate <=> alpha-D-Glucose 6-phosphate. alpha-D-Glucose 6-phosphate <=> beta-D-Fructose 6-phosphate (R02740, EC 5.3.1.9). Catalysed by glucose-6-phosphate isomerase: gpib, gpia.
  2-Deoxy-D-ribose 1-phosphate <=> 2-Deoxy-D-ribose 5-phosphate (R02749, EC 5.4.2.7). Catalysed by phosphoglucomutase / phosphopentomutase: pgm2.
  2-Deoxy-D-ribose 5-phosphate <=> D-Glyceraldehyde 3-phosphate. 2-Deoxy-D-ribose 5-phosphate <=> D-Glyceraldehyde 3-phosphate + Acetaldehyde (R01066, EC 4.1.2.4). Catalysed by deoxyribose-phosphate aldolase: dera (108897554), 108898990.
  2-Deoxy-D-ribose 5-phosphate <=> Deoxyribose. 2-Deoxy-D-ribose 5-phosphate + ADP <=> Deoxyribose + ATP (R02750, EC 2.7.1.15). Catalysed by ribokinase: rbks.
  3-Oxoacyl-[acyl-carrier protein] <=> (3R)-3-Hydroxyacyl-[acyl-carrier protein]. (3R)-3-Hydroxyacyl-[acyl-carrier protein] + NADP+ <=> 3-Oxoacyl-[acyl-carrier protein] + NADPH + H+ (R02767, EC 1.1.1.-). Catalysed by carbonyl reductase 4 / 3-oxoacyl-[acyl-carrier protein] reductase beta subunit: cbr4.
  (3R)-3-Hydroxyacyl-[acyl-carrier protein] <=> trans-2,3-Dehydroacyl-[acyl-carrier protein]. (3R)-3-Hydroxyacyl-[acyl-carrier protein] <=> trans-2,3-Dehydroacyl-[acyl-carrier protein] + H2O (R10208, EC 4.2.1.-). Catalysed by 3-hydroxyacyl-thioester dehydratase, animal type: 127138913.
  P1,P4-Bis(5'-xanthosyl) tetraphosphate <=> XTP. P1,P4-Bis(5'-xanthosyl) tetraphosphate + H2O <=> XTP + Xanthosine 5'-phosphate (R02805, EC 3.6.1.17). Catalysed by bis(5'-nucleosidyl)-tetraphosphatase: nudt2.
  XTP <=> Xanthosine 5'-phosphate. XTP + H2O <=> Xanthosine 5'-phosphate + Diphosphate (R02720, EC 3.6.1.66). Catalysed by XTP/dITP diphosphohydrolase: itpa.
  21-Deoxycortisol <=> Cortisol. 21-Deoxycortisol + [Reduced NADPH---hemoprotein reductase] + Oxygen <=> Cortisol + [Oxidized NADPH---hemoprotein reductase] + H2O (R02838, EC 1.14.14.16). Catalysed by steroid 21-monooxygenase: cyp21a2.
  5-Hydroxyindoleacetaldehyde <=> Serotonin. Serotonin + H2O + Oxygen <=> 5-Hydroxyindoleacetaldehyde + Ammonia + Hydrogen peroxide (R02908, EC 1.4.3.4). Catalysed by monoamine oxidase: si:ch211-127i16.2, maoa.
  Pantetheine <=> Pantetheine 4'-phosphate. ATP + Pantetheine <=> ADP + Pantetheine 4'-phosphate (R02971, EC 2.7.1.33). Catalysed by type II pantothenate kinase: pank2, pank1a.
  Leukotriene B4 <=> Leukotriene A4. Leukotriene A4 + H2O <=> Leukotriene B4 (R03057, EC 3.3.2.6). Catalysed by leukotriene-A4 hydrolase: lta4h (108892403).
  Leukotriene A4 <=> 5(S)-HPETE. 5(S)-HPETE <=> Leukotriene A4 + H2O (R03058, EC 1.13.11.34). Catalysed by arachidonate 5-lipoxygenase: alox5a (108884347).
  5(S)-HPETE <=> Arachidonate. Arachidonate + Oxygen <=> 5(S)-HPETE (R01595, EC 1.13.11.34). Catalysed by arachidonate 5-lipoxygenase: alox5a.
  5(S)-HPETE <=> 5(S)-HETE. 2 Glutathione + 5(S)-HPETE <=> Glutathione disulfide + 5(S)-HETE + H2O (R07034, EC 1.11.1.12). Catalysed by phospholipid-hydroperoxide glutathione peroxidase: gpx4a, 108883623.
  Leukotriene C4 <=> Leukotriene A4. Leukotriene A4 + Glutathione <=> Leukotriene C4 (R03059, EC 4.4.1.20). Catalysed by leukotriene-C4 synthase: ltc4s (108873747).
  3-Mercaptolactate <=> Mercaptopyruvate. 3-Mercaptolactate + NAD+ <=> Mercaptopyruvate + NADH + H+ (R03104, EC 1.1.1.27). Catalysed by L-lactate dehydrogenase: ldha, ldhbb, 108897527, 108899720.
  N-Formyl-L-aspartate <=> L-Aspartate. N-Formyl-L-aspartate + H2O <=> Formate + L-Aspartate (R00526, EC 3.5.1.15). Catalysed by aspartoacylase: aspa.
  4-Trimethylammoniobutanal <=> 4-Trimethylammoniobutanoate. 4-Trimethylammoniobutanal + NAD+ + H2O <=> 4-Trimethylammoniobutanoate + NADH + H+ (R03283, EC 1.2.1.3, 1.2.1.47). Catalysed by aldehyde dehydrogenase (NAD+): 108886103, aldh3a2b, aldh16a1, 108900322, 108900334; aldehyde dehydrogenase family 9 member A1: aldh9a1a.1, aldh9a1b; aldehyde dehydrogenase family 7 member A1: aldh7a1.
  4-Trimethylammoniobutanoate <=> Carnitine. 4-Trimethylammoniobutanoate + 2-Oxoglutarate + Oxygen <=> Carnitine + Succinate + CO2 (R02397, EC 1.14.11.1). Catalysed by gamma-butyrobetaine dioxygenase: bbox1 (108887814).
  Pseudouridine <=> Pseudouridine 5'-phosphate. ATP + Pseudouridine <=> ADP + Pseudouridine 5'-phosphate (R03315, EC 2.7.1.83). Catalysed by pseudouridylate synthase / pseudouridine kinase: zgc:136858.
  D-myo-Inositol 1,3-bisphosphate <=> Inositol 1-phosphate. D-myo-Inositol 1,3-bisphosphate + H2O <=> Inositol 1-phosphate + Orthophosphate (R03330, EC 3.1.3.64). Catalysed by myotubularin: 108879698, mtm1.
  Protein lysine <=> Procollagen 5-hydroxy-L-lysine. Protein lysine + 2-Oxoglutarate + Oxygen <=> Procollagen 5-hydroxy-L-lysine + Succinate + CO2 (R03376, EC 1.14.11.4). Catalysed by procollagen-lysine,2-oxoglutarate 5-dioxygenase 1: plod1a (108900451); procollagen-lysine,2-oxoglutarate 5-dioxygenase 2: plod2 (108881681); lysyl hydroxylase/galactosyltransferase/glucosyltransferase: 108892696, 108892807.
  Procollagen 5-hydroxy-L-lysine <=> 5-(D-Galactosyloxy)-L-lysine-procollagen. UDP-alpha-D-galactose + Procollagen 5-hydroxy-L-lysine <=> UDP + 5-(D-Galactosyloxy)-L-lysine-procollagen (R03380, EC 2.4.1.50). Catalysed by collagen beta-1,O-galactosyltransferase: colgalt2b (108877375), cercam (108879294), colgalt2a (108883226), colgalt1b (108885418), colgalt1a (108902652); lysyl hydroxylase/galactosyltransferase/glucosyltransferase: 108892696, 108892807.
  L-Hydroxylysine <=> 5-Phosphooxy-L-lysine. GTP + L-Hydroxylysine <=> GDP + 5-Phosphooxy-L-lysine (R03378, EC 2.7.1.81). Catalysed by hydroxylysine kinase: 108881232, hykk.2 (108881233).
  5-Phosphooxy-L-lysine <=> L-2-Aminoadipate 6-semialdehyde. 5-Phosphooxy-L-lysine + H2O <=> L-2-Aminoadipate 6-semialdehyde + Ammonia + Orthophosphate (R10270, EC 4.2.3.134). Catalysed by 5-phosphonooxy-L-lysine phospho-lyase: phykpl (108899216).
  1-(1-Alkenyl)-sn-glycero-3-phosphoethanolamine <=> sn-Glycero-3-phosphoethanolamine. 1-(1-Alkenyl)-sn-glycero-3-phosphoethanolamine + H2O <=> Aldehyde + sn-Glycero-3-phosphoethanolamine (R03415, EC 3.3.2.2). Catalysed by alkenylglycerophosphocholine hydrolase: tmem86a (108875407), tmem86b (108881012).
  N6,N6,N6-Trimethyl-L-lysine <=> (3S)-3-Hydroxy-N6,N6,N6-trimethyl-L-lysine. N6,N6,N6-Trimethyl-L-lysine + 2-Oxoglutarate + Oxygen <=> (3S)-3-Hydroxy-N6,N6,N6-trimethyl-L-lysine + Succinate + CO2 (R03451, EC 1.14.11.8). Catalysed by trimethyllysine dioxygenase: tmlhe (108893980).
